One subsystem of KBase model GCF_000145255.1, a genome-scale metabolic model of Gallionella capsiferriformans ES-2: 11 reactions and 11 genes.
The model file names no subsystems; reactions are grouped by the subsystem or pathway that their identifiers have in BiGG, VMH, KEGG or MetaCyc, so a group may be only a fragment of its pathway.

1. ATP:D-ribose 5-phosphotransferase, EC 2.7.1.15
   ATP + D-Ribose <-> ADP + H+ + ribose-5-phosphate  (cytosol)
   Genes: GALF_RS07695
   KEGG R01051

2. D-ribose-5-phosphate aldose-ketose-isomerase, EC 5.3.1.6
   ribose-5-phosphate <-> D-Ribulose5-phosphate  (cytosol)
   Genes: GALF_RS12475
   KEGG R01056

3. D-Ribulose-5-phosphate 3-epimerase, EC 5.1.3.1
   D-Ribulose5-phosphate <-> D-Xylulose5-phosphate  (cytosol)
   Genes: GALF_RS13465
   KEGG R01529

4. D-Xylulose 5-phosphate D-glyceraldehyde-3-phosphate-lyase (adding phosphate; acetyl-phosphate-forming), EC 4.1.2.22, 4.1.2.9
   Phosphate + D-Xylulose5-phosphate -> H2O + Glyceraldehyde3-phosphate + Acetylphosphate  (cytosol)
   Genes: GALF_RS08790
   KEGG R01621

5. sedoheptulose-7-phosphate:D-glyceraldehyde-3-phosphate glyceronetransferase, EC 2.2.1.2
   Glyceraldehyde3-phosphate + Sedoheptulose7-phosphate <-> D-fructose-6-phosphate + D-Erythrose4-phosphate  (cytosol)
   Genes: GALF_RS09550
   KEGG R08575

6. Sedoheptulose-7-phosphate:D-glyceraldehyde-3-phosphate glycolaldehyde transferase, EC 2.2.1.1
   Glyceraldehyde3-phosphate + Sedoheptulose7-phosphate <-> ribose-5-phosphate + D-Xylulose5-phosphate  (cytosol)
   Genes: GALF_RS00150 or GALF_RS05410
   KEGG R01641

7. ATP:D-ribose-5-phosphate diphosphotransferase, EC 2.7.6.1
   ATP + ribose-5-phosphate <-> AMP + H+ + PRPP  (cytosol)
   Genes: GALF_RS02420
   KEGG R01049

8. Deoxyribokinase, EC 2.7.1.15
   ADP + H+ + deoxyribose-5-phosphate <-> ATP + Thyminose  (cytosol)
   Genes: GALF_RS07695
   KEGG R02750

9. beta-D-Glucose-6-phosphate:NADP+ 1-oxoreductase, EC 1.1.1.49
   NADP + beta-D-Glucose 6-phosphate <-> NADPH + H+ + 6-phospho-D-glucono-1-5-lactone  (cytosol)
   Genes: GALF_RS09535
   KEGG R02736

10. 6-Phospho-D-glucono-1,5-lactone lactonohydrolase, EC 3.1.1.31
   H2O + 6-phospho-D-glucono-1-5-lactone -> H+ + 6-Phospho-D-gluconate  (cytosol)
   Genes: GALF_RS09525
   KEGG R02035

11. 6-Phospho-D-gluconate:NADP+ 2-oxidoreductase (decarboxylating), EC 1.1.1.351, 1.1.1.44
   NADP + 6-Phospho-D-gluconate -> NADPH + CO2 + D-Ribulose5-phosphate  (cytosol)
   Genes: GALF_RS09520
   KEGG R01528

Genes: GALF_RS12475, GALF_RS07695, GALF_RS13465, GALF_RS09525, GALF_RS09550, GALF_RS02420, GALF_RS09520, GALF_RS08790, GALF_RS00150, GALF_RS05410, GALF_RS09535

Subsystem: Pentose phosphate pathway